Pyrimidine metabolism in an organism or community that the file does not name
Subsystem of 2014_05_23_model (marichards/methanococcus), a genome-scale metabolic model of an organism or community that the file does not name. It holds 28 reactions and 24 genes.
The model file names no subsystems; reactions are grouped by the subsystem or pathway that their identifiers have in BiGG, VMH, KEGG or MetaCyc, so a group may be only a fragment of its pathway.

- ATP + dUDP <-> ADP + dUTP in the cytosol. ATP:nucleoside-diphosphate phosphatransferase (EC 2.7.4.6), encoded by mmp0283.
- H2O + dUTP -> PPi + dUMP in the cytosol. dUTP nucleotidohydrolase (EC 3.6.1.19, 3.6.1.23), encoded by mmp1075.
- dUMP + 5-10-Methylenetetrahydrofolate -> dTMP + Dihydrofolate in the cytosol. 5,10-Methylenetetrahydrofolate:dUMP C-methyltransferase (EC 2.1.1.45), encoded by mmp01379 or mmp0986.
- ATP + dTMP <-> ADP + dTDP in the cytosol. ATP:dTMP phosphotransferase (EC 2.7.4.12, 2.7.4.13, 2.7.4.9), encoded by mmp1034.
- ATP + dTDP <-> ADP + TTP in the cytosol. ATP:nucleoside-diphosphate phosphatransferase (EC 2.7.4.6), encoded by mmp0283.
- H + H2O + Cytosine -> NH3 + Uracil in the cytosol. Cytosine aminohydrolase (EC 3.5.4.1), encoded by mmp0869.
- Uracil + PRPP -> PPi + UMP in the cytosol. UMP:pyrophosphate phosphoribosyltransferase (EC 2.4.2.9), encoded by mmp0680.
- ATP + UMP -> ADP + UDP in the cytosol. ATP:nucleoside-phosphate phosphotransferase (EC 2.7.4.14, 2.7.4.22, 2.7.4.4), encoded by mmp0385.
- ribose-5-phosphate + Uracil -> H2O + Pseudouridine_5'-phosphate in the cytosol. Uracil hydro-lyase (adding D-ribose 5-phosphate) (EC 3.2.-.-, 4.2.1.70), encoded by mmp0268.
- ATP + UDP <-> ADP + UTP in the cytosol. ATP:nucleoside-diphosphate phosphatransferase (EC 2.7.4.6), encoded by mmp0283.
- ATP + NH3 + UTP <-> 2 H + Phosphate + ADP + CTP in the cytosol. UTP:ammonia ligase(ADP-forming) (EC 6.3.4.2), encoded by mmp0893.
- ATP + CDP <-> ADP + CTP in the cytosol. ATP:nucleoside-diphosphate phosphatransferase (EC 2.7.4.6), encoded by mmp0283.
- Reduced thioredoxin + CTP -> Oxidized thioredoxin + H2O + dCTP in the cytosol. Ribonucleotide reductase: CTP (EC 1.17.4.2), encoded by mmp0227.
- ATP + dCDP <-> ADP + dCTP in the cytosol. ATP:nucleoside-diphosphate phosphatransferase (EC 2.7.4.6), encoded by mmp0283.
- H + Oxidized thioredoxin + NADPH <-> Reduced thioredoxin + NADP in the cytosol. TRDR (EC 1.6.4.5, 1.8.1.9), encoded by mmp0959.
- Reduced thioredoxin + UTP -> Oxidized thioredoxin + H2O + dUTP in the cytosol. Ribonucleotide reductase: UTP (EC 1.17.4.2), encoded by mmp0227.
- H2O + ATP + L-Glutamine + UTP -> 2 H + Phosphate + ADP + CTP + L-Glutamate in the cytosol. UTP:ammonia ligase(ADP-forming) (EC 6.3.4.2), encoded by mmp0893.
- H2O + UppppU -> UMP + UTP in the cytosol. P1,P4-Bis(5'-nucleosyl)-tetraphosphate nucleotidohydrolase (EC 3.6.1.17), encoded by mmp0331.
- ATP + dCMP <-> ADP + dCDP in the cytosol. ATP:CMP phosphotransferase (EC 2.7.4.14, 2.7.4.25), encoded by mmp0626.
- S-Dihydroorotate + O2 -> H2O2 + Orotate in the cytosol. (S)-Dihydroorotate:oxygen oxidoreductase (EC 1.3.3.1, 1.3.98.1), encoded by mmp0439 and mmp0919.
- PRPP + Orotate -> PPi + Orotidylic_acid in the cytosol. Orotidine-5'-phosphate:pyrophosphate phosphoribosyltransferase (EC 2.4.2.10), encoded by mmp79 or mmp1492.
- H + Orotidylic_acid -> CO2 + UMP in the cytosol. Orotidine-5'-phosphate carboxy-lyase (EC 4.1.1.23), encoded by mmp0602.
- ATP + CMP <-> ADP + CDP in the cytosol. ATP:CMP phosphotransferase (EC 2.7.4.14, 2.7.4.25), encoded by mmp0626.
- H + H2O + 5-Methylcytosine -> NH3 + Thymine in the cytosol. 5-Methylcytosine aminohydrolase (EC 3.5.4.1), encoded by mmp0869.
- H2O + S-Dihydroorotate <-> H + N-Carbamoyl-L-aspartate in the cytosol. (S)-Dihydroorotate amidohydrolase (EC 3.5.2.3), encoded by mmp1009.
- H2O + 2 ATP + H2CO3 + L-Glutamine -> H + Phosphate + 2 ADP + L-Glutamate + Carbamoylphosphate in the cytosol. Carbon-dioxide:L-glutamine amido-ligase (ADP-forming, (EC 6.3.5.5), encoded by mmp1589 and mmp1013.
- L-Aspartate + Carbamoylphosphate -> 2 H + Phosphate + N-Carbamoyl-L-aspartate in the cytosol. Carbamoyl-phosphate:L-aspartate carbamoyltransferase (EC 2.1.3.2), encoded by mmp1104 or mmp1659.
- ITP + Cytidine <-> CMP + IDP in the cytosol. ITP:cytidine 5'-phosphotransferase (EC 2.7.1.48), encoded by mmp0626.

Genes: mmp0283, mmp1104, mmp1659, mmp0602, mmp0869, mmp0331, mmp1075, mmp0626, mmp0893, mmp0680, mmp0227, mmp0268, mmp0439, mmp0919, mmp1034, mmp01379, mmp0986, mmp1009, mmp1589, mmp1013, mmp0959, mmp79, mmp1492, mmp0385